SGB_006 (petemeng/metagenomics-best-practices): L-tyrosine degradation V (Stickland reaction)
Organism: an organism or community that the file does not name
19 reactions and 3 genes.

1. Phenyllactate:NAD+ oxidoreductase (rxn00997_c0), EC 1.1.1.110
   NAD + PLCT <-> H+ + NADH + Phenylpyruvate  (cytosol)
   Genes: SGB_006__k141_19500_2

2. L-Phenylalanine:2-oxoglutarate aminotransferase (rxn00493_c0), EC 2.6.1.1
   2-Oxoglutarate + L-Phenylalanine <-> L-Glutamate + Phenylpyruvate  (cytosol)
   Genes: SGB_006__k141_36432_2 or SGB_006__k141_54292_2

3. L-Aspartate:2-oxoglutarate aminotransferase (rxn00260_c0), EC 2.6.1.1
   2-Oxoglutarate + L-Aspartate <-> Oxaloacetate + L-Glutamate  (cytosol)
   Genes: SGB_006__k141_36432_2 or SGB_006__k141_54292_2

4. L-Tryptophan:2-oxoglutarate aminotransferase (rxn00483_c0), EC 2.6.1.1, 2.6.1.57, 2.6.1.27
   2-Oxoglutarate + L-Tryptophan <-> L-Glutamate + Indolepyruvate  (cytosol)
   Genes: SGB_006__k141_36432_2 or SGB_006__k141_54292_2

5. L-Tyrosine:2-oxoglutarate aminotransferase (rxn00527_c0), EC 2.6.1.1
   2-Oxoglutarate + L-Tyrosine <-> L-Glutamate + p-hydroxyphenylpyruvate  (cytosol)
   Genes: SGB_006__k141_36432_2 or SGB_006__k141_54292_2

6. L-Cysteine:2-oxoglutarate aminotransferase (rxn00647_c0), EC 2.6.1.1
   2-Oxoglutarate + L-Cysteine <-> L-Glutamate + Mercaptopyruvate  (cytosol)
   Genes: SGB_006__k141_36432_2 or SGB_006__k141_54292_2

7. L-Cysteate:2-oxoglutarate aminotransferase (rxn01757_c0), EC 2.6.1.1
   2-Oxoglutarate + L-Cysteate <-> L-Glutamate + 3-Sulfopyruvate  (cytosol)
   Genes: SGB_006__k141_36432_2 or SGB_006__k141_54292_2

8. 3-Sulfino-L-alanine:2-oxoglutarate aminotransferase (rxn01906_c0), EC 2.6.1.1
   2-Oxoglutarate + 3-Sulfinoalanine <-> L-Glutamate + 3-Sulfinopyruvate  (cytosol)
   Genes: SGB_006__k141_36432_2 or SGB_006__k141_54292_2

9. 5-Hydroxy-L-tryptophan:2-oxoglutarate aminotransferase (rxn01947_c0), EC 2.6.1.1, 2.6.1.57, 2.6.1.27
   2-Oxoglutarate + 5-Hydroxy-L-tryptophan <-> L-Glutamate + 5-Hydroxyindolepyruvate  (cytosol)
   Genes: SGB_006__k141_36432_2 or SGB_006__k141_54292_2

10. 2-keto-4-methylthiobutyrate transamination (rxn05108_c0), EC 2.6.1.1, 2.6.1.57, 2.6.1.27
   L-Glutamate + 4-methylthio 2-oxobutyrate <-> L-Methionine + 2-Oxoglutarate  (cytosol)
   Genes: SGB_006__k141_36432_2 or SGB_006__k141_54292_2

11. L-erythro-4-Hydroxyglutamate:2-oxoglutarate aminotransferase (rxn15507_c0), EC 2.6.1.1
   2-Oxoglutarate + (2S,4R)-2-amino-4-hydroxypentanedioate <-> L-Glutamate + (2R)-2-hydroxy-4-oxopentanedioate  (cytosol)
   Genes: SGB_006__k141_36432_2 or SGB_006__k141_54292_2

12. methionine aminotransferase (rxn11208_c0), EC 2.6.1.1, 2.6.1.57, 2.6.1.5, 2.6.1.27
   L-Tyrosine + 4-methylthio 2-oxobutyrate <-> L-Methionine + p-hydroxyphenylpyruvate  (cytosol)
   Genes: SGB_006__k141_36432_2 or SGB_006__k141_54292_2

13. 4-hydroxyphenyllactate:NAD+ oxidoreductase (rxn02392_c0), EC 1.1.1.110
   NAD + HPL <-> H+ + NADH + p-hydroxyphenylpyruvate  (cytosol)
   Genes: SGB_006__k141_19500_2

14. (R)-3-(4-hydroxyphenyl)lactate:NAD+ 2-oxidoreductase (rxn02393_c0), EC 1.1.1.110
   NAD + (R)-3-(4-Hydroxyphenyl)lactate <-> H+ + NADH + p-hydroxyphenylpyruvate  (cytosol)
   Genes: SGB_006__k141_19500_2

15. 4-Hydroxyphenyllactate:NADP+ oxidoreductase (rxn02394_c0), EC 1.1.1.110
   NADP + HPL <-> H+ + NADPH + p-hydroxyphenylpyruvate  (cytosol)
   Genes: SGB_006__k141_19500_2

16. (R)-3-(4-hydroxyphenyl)lactate:NADP+ 2-oxidoreductase (rxn02395_c0), EC 1.1.1.110
   NADP + (R)-3-(4-Hydroxyphenyl)lactate <-> H+ + NADPH + p-hydroxyphenylpyruvate  (cytosol)
   Genes: SGB_006__k141_19500_2

17. Indolelactate:NAD+ oxidoreductase (rxn01447_c0), EC 1.1.1.110
   NAD + Indolelactate <-> H+ + NADH + Indolepyruvate  (cytosol)
   Genes: SGB_006__k141_19500_2

18. L-arogenate:2-oxoglutarate aminotransferase (rxn01270_c0), EC 2.6.1.1, 2.6.1.57, 2.6.1.27
   Oxaloacetate + Pretyrosine <-> L-Aspartate + Prephenate  (cytosol)
   Genes: SGB_006__k141_36432_2 or SGB_006__k141_54292_2

19. Phenyllactate:NADP+ oxidoreductase (rxn00998_c0), EC 1.1.1.110
   NADP + PLCT <-> H+ + NADPH + Phenylpyruvate  (cytosol)
   Genes: SGB_006__k141_19500_2

Genes: SGB_006__k141_36432_2, SGB_006__k141_54292_2, SGB_006__k141_19500_2